Lactobacillus_plantarum_WCFS1_SEED_model (Waschina/gapseqEval), a genome-scale metabolic model of Lactiplantibacillus plantarum WCFS1: subsystems with one or two reactions
The model file names no subsystems; reactions are grouped by the subsystem or pathway that their identifiers have in BiGG, VMH, KEGG or MetaCyc, so a group may be only a fragment of its pathway.

Biosynthesis of siderophore group nonribosomal peptides
- H2O + Isochorismate => Pyruvate + 2,3-Dihydroxy-2,3-dihydrobenzoate in the cytosol_0. Isochorismate pyruvate-hydrolase (EC 3.3.2.1), encoded by fig|220668.9.peg.1400.

Limonene and pinene degradation
- H2O + NAD + trans-2-Methyl-5-isopropylhexa-2,5-dienal <=> NADH + 2 H+ + trans-2-Methyl-5-isopropylhexa-2,5-dienoic acid in the cytosol_0. trans-2-Methyl-5-isopropylhexa-2,5-dienal dehydrogenase (EC 1.2.1.-), encoded by fig|220668.9.peg.2160 or fig|220668.9.peg.1132.
- H2O + NAD + cis-2-Methyl-5-isopropylhexa-2,5-dienal <=> NADH + 2 H+ + cis-2-Methyl-5-isopropylhexa-2,5-dienoic acid in the cytosol_0. cis-2-Methyl-5-isopropylhexa-2,5-dienal dehydrogenase (EC 1.2.1.-), encoded by fig|220668.9.peg.2160 or fig|220668.9.peg.1132.

S-adenosyl-L-methionine cycle I
- S-Ribosylhomocysteine => Homocysteine + 4-5-dihydroxy-2-3-pentanedione in the cytosol_0. S ribosylhomocysteine lyase (EC 4.4.1.21), encoded by fig|220668.9.peg.654.

superpathway of purines degradation in plants
- H2O + H+ + Guanosine <=> NH3 + Xanthosine in the cytosol_0. Guanosine aminohydrolase (EC 3.5.4.15), encoded by fig|220668.9.peg.2145.

homospermidine biosynthesis
- Putrescine + Spermidine <=> 1,3-Propanediamine + Homospermidine in the cytosol_0. Spermidine putrescine 4 aminobutyltransferase propane 1 3 diamine forming (EC 2.5.1.44, 2.5.1.45), encoded by fig|220668.9.peg.2209.

(aminomethyl)phosphonate degradation
- H2O + PPi => 2 Phosphate + H+ in the cytosol_0. diphosphate phosphohydrolase (EC 3.6.1.1), encoded by fig|220668.9.peg.1549.

Tropane, piperidine and pyridine alkaloid biosynthesis
- 2 Putrescine <=> NH3 + Homospermidine in the cytosol_0. Putrescine:putrescine 4-aminobutyltransferase (ammonia-forming) (EC 2.5.1.44), encoded by fig|220668.9.peg.2209.

Ascorbate and aldarate metabolism
- D-Mucic acid => H2O + 5-Dehydro-4-deoxy-D-glucarate in the cytosol_0. galactarate hydro lyase 5 dehydro 4 deoxy D glucarate forming (EC 4.2.1.42), encoded by fig|220668.9.peg.1007.
- Phosphate + H+ + GDP-L-galactose <=> GDP + L-Galactose 1-phosphate in the cytosol_0. rxn07493 (EC 2.7.7.-, 2.7.7.69), encoded by fig|220668.9.peg.1579.

2-deoxy-D-glucose 6-phosphate degradation
- NAD + 2-Deoxy-D-gluconate <=> NADH + H+ + 3-Dehydro-2-deoxy-D-gluconate in the cytosol_0. 2-deoxy-D-gluconate 3-dehydrogenase (EC 1.1.1.125), encoded by fig|220668.9.peg.2916.

pyruvate fermentation to opines
- H2O + NAD + beta-Alanopine <=> NADH + Pyruvate + H+ + beta-Alanine in the cytosol_0. N D 1 carboxyethyl beta alanine NAD plus oxidoreductase beta alanine forming (EC 1.5.1.26), encoded by fig|220668.9.peg.1575.

L-proline biosynthesis II (from arginine)
- H2O + 2 H+ + Citrulline <=> CO2 + NH3 + Ornithine in the cytosol_0. L-Citrulline N5-carbamoyldihydrolase (EC 3.5.1.20), encoded by fig|220668.9.peg.2947 or fig|220668.9.peg.2803 or fig|220668.9.peg.2161 or fig|220668.9.peg.54.

poly(ribitol phosphate) wall teichoic acid biosynthesis I (B. subtilis)
- UDP-N-acetyl-D-mannosamine + Undecaprenyl diphospho N-acetyl-glucosamine <=> UDP + N-Acetyl-beta-D-mannosaminyl-1,4-N-acetyl-D- glucosaminyldiphosphoundecaprenol in the cytosol_0. UDP N acetyl D mannosamine N acetyl beta D glucosaminyldiphosphoundecaprenol beta 1 4 N acetylmannosaminyltransferase (EC 2.4.1.187), encoded by fig|220668.9.peg.468.

Steroid biosynthesis
- S-Adenosyl-L-methionine + Cycloartenol <=> S-Adenosyl-homocysteine + H+ + 24-Methylenecycloartanol in the cytosol_0. rxn07312 (EC 2.1.1.41), encoded by fig|220668.9.peg.1576.
- S-Adenosyl-L-methionine + Zymosterol <=> S-Adenosyl-homocysteine + H+ + Fecosterol in the cytosol_0. S-Adenosyl-L-methionine:zymosterol C-methyltransferase (EC 2.1.1.41), encoded by fig|220668.9.peg.1576.

fructan biosynthesis
- 2 Sucrose <=> D-Glucose + 1F-beta-D-Fructosylsucrose in the cytosol_0. sucrose sucrose 1 beta D fructosyltransferase (EC 2.4.1.99), encoded by fig|220668.9.peg.2320 or fig|220668.9.peg.469.

glycerol degradation I
- Glycerol [cytosol_0] <=> Glycerol [extracellular_0]. glycerol transport in/out via diffusion reversible, encoded by fig|220668.9.peg.316 or fig|220668.9.peg.2863 or fig|220668.9.peg.88 or fig|220668.9.peg.139 or fig|220668.9.peg.993.

citrate lyase activation
- ATP + Dephospho-CoA <=> Adenine + 2'-(5''-triphosphoribosyl)-3'-dephospho-CoA in the cytosol_0. ATP 3 dephospho CoA 5 triphosphoribosyltransferase (EC 2.4.2.52, 2.7.8.25), encoded by fig|220668.9.peg.2006.

Clavulanic acid biosynthesis
- L-Arginine + Glyceraldehyde3-phosphate <=> Phosphate + H+ + L-N2-(2-Carboxyethyl)arginine in the cytosol_0. rxn03762 (EC 2.5.1.66), encoded by fig|220668.9.peg.419 or fig|220668.9.peg.1995.

Synthesis and degradation of ketone bodies
- H2O + Acetyl-CoA + Acetoacetyl-CoA => CoA + H+ + HMG-CoA in the cytosol_0. acetyl CoA acetoacetyl CoA C acetyltransferase thioester hydrolysing carboxymethyl forming (EC 2.3.3.10, 4.1.3.5), encoded by fig|220668.9.peg.1752.

1,3-propanediol biosynthesis (engineered)
- D-Glucose [extracellular_0] + H+ [extracellular_0] <=> D-Glucose [cytosol_0] + H+ [cytosol_0]. D-glucose transport in via proton symport, encoded by fig|220668.9.peg.410.

Arachidonic acid metabolism
- 2 GSH + 15(S)-HPETE <=> H2O + Oxidized glutathione + 15(S)-HETE in the cytosol_0. Glutathione: 15-HPETE oxidoreductase (EC 1.11.1.9), encoded by fig|220668.9.peg.183.
- 2 GSH + 5(S)-HPETE <=> H2O + Oxidized glutathione + 5-HETE in the cytosol_0. Glutathione: 5-HPETE oxidoreductase (EC 1.11.1.9), encoded by fig|220668.9.peg.183.

Ether lipid metabolism
- CMP + 2 H+ + Plasmenylethanolamine <=> CDPethanolamine + 1-Alkenyl-2-acylglycerol in the cytosol_0. rxn07261 (EC 2.7.8.1), encoded by fig|220668.9.peg.1858.
- CDPethanolamine + 1-Alkyl-2-acylglycerol <=> CMP + 2 H+ + 1-Alkyl-2-acylglycerophosphoethanolamine in the cytosol_0. CDPethanolamine 1 alkyl 2 acylglycerol ethanolaminephosphotransferase (EC 2.7.8.1), encoded by fig|220668.9.peg.1858.

Lipoic acid metabolism
- ATP + Lipoate <=> PPi + Lipoyl-AMP in the cytosol_0. ATP:lipoate adenylyltransferase (EC 2.7.7.63), encoded by fig|220668.9.peg.2287 or fig|220668.9.peg.2215.

succinoglycan biosynthesis
- UDP-galactose + Undecaprenylphosphate <=> UMP + alpha-D-Galactosyl-diphosphoundecaprenol in the cytosol_0. UDP galactose:undecaprenyl-phosphate galactose phosphotransferase (EC 2.7.8.6), encoded by fig|220668.9.peg.1045 or fig|220668.9.peg.1019 or fig|220668.9.peg.1781.

superpathway of chorismate metabolism
- H2O + GTP => Formate + H+ + 7,8-Dihydroneopterin 3'-triphosphate in the cytosol_0. GTP 7,8-8,9-dihydrolase (EC 3.5.4.16), encoded by fig|220668.9.peg.2753 or fig|220668.9.peg.2779.
- 1-4-Dihydroxy-2-naphthoate + Farnesylfarnesylgeraniol => PPi + CO2 + 2-Demethylmenaquinol 8 in the cytosol_0. 1,4-dihydroxy-2-naphthoate octaprenyltransferase (EC 2.5.1.74), encoded by unknown gene.

Polycyclic aromatic hydrocarbon degradation
- H2O + NAD + 1-Hydroxy-2-naphthaldehyde <=> NADH + 2 H+ + 1-Hydroxy-2-naphthoate in the cytosol_0. rxn03921 (EC 1.2.1.-), encoded by fig|220668.9.peg.1132 or fig|220668.9.peg.2160.
- H2O + NAD + o-Formylbenzoic acid <=> NADH + 2 H+ + Phthalate in the cytosol_0. 2 formylbenzoate NAD plus oxidoreductase (EC 1.2.1.78), encoded by fig|220668.9.peg.2160 or fig|220668.9.peg.1132.

Chloroalkane and chloroalkene degradation
- NAD + trans-3-Chloro-2-propene-1-ol <=> NADH + H+ + 3-Chloroallyl aldehyde in the cytosol_0. trans-3-Chloro-2-propene-1-ol:NAD+ oxidoreductase (EC 1.1.1.1), encoded by fig|220668.9.peg.279 or fig|220668.9.peg.2405 or fig|220668.9.peg.3060 or fig|220668.9.peg.1405 or fig|220668.9.peg.2551.
- NAD + cis-3-Chloro-2-propene-1-ol <=> NADH + H+ + cis-3-Chloroallyl aldehyde in the cytosol_0. cis-3-Chloro-2-propene-1-ol:NAD+ oxidoreductase (EC 1.1.1.1), encoded by fig|220668.9.peg.3060 or fig|220668.9.peg.1405 or fig|220668.9.peg.2551 or fig|220668.9.peg.2405 or fig|220668.9.peg.279.

Flavone and flavonol biosynthesis
- S-Adenosyl-L-methionine + Apigenin <=> S-Adenosyl-homocysteine + H+ + Acacetin in the cytosol_0. S Adenosyl L methionine 5 7 4 trihydroxyflavone 4 O methyltransferase (EC 2.1.1.75), encoded by fig|220668.9.peg.1432 or fig|220668.9.peg.2653.

Butanoate metabolism
- ACTN <=> (S)-Acetoin in the cytosol_0. Acetoin racemase (EC 5.1.2.4), encoded by fig|220668.9.peg.1369.

rubber biosynthesis
- Isopentenyldiphosphate + Farnesyldiphosphate => PPi + H+ + trans,trans,cis-Geranylgeranyl diphosphate in the cytosol_0. Farnesyl diphosphate Isopentenyl diphosphate farnesyl cistransferase (EC 2.5.1.-), encoded by fig|220668.9.peg.1736.

Nitrogen metabolism
- H2O + NADP + Nitrite <=> NADPH + H+ + Nitrate in the cytosol_0. nitrite NADP plus oxidoreductase (EC 1.7.1.2, 1.7.1.3), encoded by fig|220668.9.peg.2731.

sophoraflavanone G biosynthesis
- DMAPP + Leachianone G <=> PPi + H+ + Sophoraflavanone G in the cytosol_0. dimethylallyl-diphosphate:leachianone-G 2''-dimethylallyltransferase (EC 2.5.1.71), encoded by fig|220668.9.peg.1330.

galactitol degradation
- NAD + Galactitol 1-phosphate <=> NADH + L-Tagatose 6-phosphate in the cytosol_0. galactitol-1-phosphate:NAD+ oxidoreductase (EC 1.1.1.251), encoded by fig|220668.9.peg.2956.

glycerol degradation V
- Phosphoenolpyruvate + Glycerone <=> Pyruvate + Glycerone-phosphate in the cytosol_0. Phosphoenolpyruvate:glycerone phosphotransferase (EC 2.7.1.121), encoded by fig|220668.9.peg.138 or fig|220668.9.peg.138 or fig|220668.9.peg.137 or (fig|220668.9.peg.135 or fig|220668.9.peg.136).

Fatty Acid Degradation
- NAD + 1-Alcohol <=> NADH + H+ + RCHO in the cytosol_0. primary_alcohol:NAD+ oxidoreductase (EC 1.1.1.1, 1.1.1.71), encoded by fig|220668.9.peg.1405 or fig|220668.9.peg.2551 or fig|220668.9.peg.3060 or fig|220668.9.peg.2405 or fig|220668.9.peg.279.
- 2 Acetyl-CoA => CoA + Acetoacetyl-CoA in the cytosol_0. Acetyl-CoA:acetyl-CoA C-acetyltransferase (EC 2.3.1.9), encoded by unknown gene.

heterolactic fermentation
- NAD + 6-Phospho-D-gluconate <=> NADH + CO2 + D-Ribulose5-phosphate in the cytosol_0. rxn11040 (EC 1.1.1.343, 1.1.1.44), encoded by fig|220668.9.peg.1062 or fig|220668.9.peg.1298.

ATP biosynthesis
- ADP [cytosol_0] + Phosphate [cytosol_0] + 4 H+ [extracellular_0] <=> H2O [cytosol_0] + ATP [cytosol_0] + 3 H+ [cytosol_0]. F1 ATPase (EC 3.6.3.14, 7.1.2.2), encoded by unknown gene and fig|220668.9.peg.1998 and fig|220668.9.peg.1997 and fig|220668.9.peg.1999 and unknown genes and fig|220668.9.peg.1996.

D-Alanine metabolism
- L-Alanine <=> D-Alanine in the cytosol_0. alanine racemase (EC 5.1.1.1), encoded by fig|220668.9.peg.431 or fig|220668.9.peg.1282.
- 2 D-Alanine + ATP => ADP + H+ + Ala-Ala + Phosphate in the cytosol_0. D-AlanineD-Alanine ligase (ADP-forming) (EC 6.3.2.4), encoded by unknown gene.

Citrate cycle (TCA cycle)
- L-Malate <=> H2O + Fumarate in the cytosol_0. S malate hydro lyase fumarate forming (EC 4.2.1.2), encoded by fig|220668.9.peg.940.

Lipopolysaccharide biosynthesis
- CTP + KDO => PPi + H+ + CMP-KDO in the cytosol_0. CTP:3-deoxy-D-manno-octulosonate cytidylyltransferase (EC 2.7.7.38), encoded by fig|220668.9.peg.1735.

superpathway of methylglyoxal degradation
- D-Lactate + Ubiquinone-8 => Pyruvate + Ubiquinol-8 in the cytosol_0. D-lactate dehydrogenase (EC 1.1.-.-, 1.1.2.4, 1.1.5.-), encoded by fig|220668.9.peg.741 or fig|220668.9.peg.1742.

aerobic respiration I (cytochrome c)
- NADH + H+ + Ubiquinone-8 => NAD + Ubiquinol-8 in the cytosol_0. dihydronicotinamide adenine dinucleotide coenzyme Q reductase (EC 1.6.5.2, 1.6.5.3, 1.6.5.9), encoded by fig|220668.9.peg.266.

dibenzothiophene desulfurization
- H2O + 2'-Hydroxybiphenyl-2-sulfinate <=> Sulfite + 2-Biphenylol in the cytosol_0. 2'-hydroxybiphenyl-2-sulfinate sulfohydrolase (EC 3.13.1.3), encoded by fig|220668.9.peg.159 or fig|220668.9.peg.3028 or fig|220668.9.peg.142 or fig|220668.9.peg.156.

lactose degradation II
- H2O + 3-Ketolactose <=> beta-D-Glucose + 3-Keto-beta-D-galactose in the cytosol_0. 3-Ketolactose galactohydrolase (EC 3.2.1.23), encoded by fig|220668.9.peg.2886.

Carotenoid biosynthesis
- Violaxanthin <=> Neoxanthin in the cytosol_0. violaxanthin-neoxanthin isomerase (epoxide-opening) (EC 5.3.99.9), encoded by fig|220668.9.peg.500 or fig|220668.9.peg.2649.
- 9'-cis-Neoxanthin <=> 9-cis-Violaxanthin in the cytosol_0. violaxanthin neoxanthin isomerase epoxide opening (EC 5.3.99.9), encoded by fig|220668.9.peg.500 or fig|220668.9.peg.2649.

Cyanoamino acid metabolism
- (Z)-Phenylacetaldehyde oxime <=> H2O + Benzyl cyanide in the cytosol_0. (Z)-phenylacetaldehyde-oxime hydro-lyase (EC 4.99.1.7), encoded by fig|220668.9.peg.431.

ophiobolin F biosynthesis
- Isopentenyldiphosphate + Geranylgeranyl diphosphate => PPi + H+ + pendp in the cytosol_0. geranylgeranyl diphosphate isopentenyl diphosphate transtransferase (EC 2.5.1.81), encoded by (fig|220668.9.peg.958 or fig|220668.9.peg.900) or fig|220668.9.peg.901.

Metabolism of xenobiotics by cytochrome P450
- NADH + H+ + Chloral hydrate <=> H2O + NAD + Trichloroethanol in the cytosol_0. Trichloroethanol:NAD+ oxidoreductase (EC 1.1.1.1), encoded by fig|220668.9.peg.3060 or fig|220668.9.peg.1405 or fig|220668.9.peg.2551 or fig|220668.9.peg.2405 or fig|220668.9.peg.279.

Glycosphingolipid biosynthesis - ganglio series
- CMP-N-acetylneuraminate + GM3 <=> CMP + H+ + GD3 in the cytosol_0. CMP N acetylneuraminate alpha N acetylneuraminyl 2 3 beta D galactoside alpha 2 8 N acetylneuraminyltransferase (EC 2.4.99.8), encoded by fig|220668.9.peg.1351.
- H2O + GM1 <=> Galactose + GM2 in the cytosol_0. D Galactosyl N acetyl D galactosaminyl N acetylneuraminyl D galactosyl D glucosylceramide galactohydrolase (EC 3.2.1.23), encoded by fig|220668.9.peg.2886.

Benzoate degradation
- H+ + 4-Carboxymuconolactone => CO2 + 3-oxoadipate-enol-lactone in the cytosol_0. 4-Carboxymuconolactone carboxy-lyase (EC 4.1.1.44), encoded by fig|220668.9.peg.2385.
- Quinol + CO2 + H2O + NADP => 4-Hydroxybenzoate + NADPH + O2 + 2 H+ in the cytosol_0. 4 hydroxybenzoate NADPH oxygen oxidoreductase 1 hydroxylating decarboxylating (EC 1.14.13.64), encoded by unknown gene.

L-methionine salvage from L-homocysteine
- Homocysteine + S-Methyl-L-methionine <=> 2 L-Methionine + H+ in the cytosol_0. S methylmethionine homocysteine transmethylase (EC 2.1.1.10), encoded by fig|220668.9.peg.1098.

Zeatin biosynthesis
- ATP + DMAPP <=> PPi + H+ + Isopentenyl-ATP in the cytosol_0. 2-Isopentenyl-diphosphate:ATP delta2-isopentenyltransferase (EC 2.5.1.-, 2.5.1.112), encoded by fig|220668.9.peg.2750.
- ADP + DMAPP <=> PPi + H+ + Isopentenyl-ADP in the cytosol_0. 2-Isopentenyl-diphosphate:ADP delta2-isopentenyltransferase (EC 2.5.1.-, 2.5.1.112), encoded by fig|220668.9.peg.2750.

L-lysine biosynthesis V
- NADPH + H+ + N2-Acetyl-L-aminoadipyl-delta-phosphate => NADP + Phosphate + N2-Acetyl-L-aminoadipate semialdehyde in the cytosol_0. rxn04658 (EC 1.2.1.-), encoded by fig|220668.9.peg.1132 or fig|220668.9.peg.2160.

Sesquiterpenoid and triterpenoid biosynthesis
- Farnesyldiphosphate <=> PPi + H+ + alpha-Farnesene in the cytosol_0. 2E 6E farnesyl diphosphate lyase 3E 6E alpha farnesene forming (EC 4.2.3.46), encoded by fig|220668.9.peg.1722.

Drug metabolism - other enzymes
- PRPP + 5-FU <=> PPi + 5-Fluorouridine monophosphate in the cytosol_0. 5 fluorouridine monophosphate diphosphate phospho alpha D ribosyl transferase (EC 2.4.2.10), encoded by fig|220668.9.peg.2278.
- H2O + H+ + 5'-Deoxy-5-fluorocytidine <=> NH3 + Doxifluridine in the cytosol_0. 5'-deoxy-5-fluorocytidine aminohydrolase (EC 3.5.4.5), encoded by fig|220668.9.peg.1348.

Styrene degradation
- H2O + Acrylamide => NH3 + Acrylate in the cytosol_0. AMID5 (EC 3.5.1.4), encoded by fig|220668.9.peg.353.

C5-Branched dibasic acid metabolism
- CO2 + 2-Oxobutyrate <=> H+ + Methyloxaloacetate in the cytosol_0. methyloxaloacetate carboxy lyase 2 oxobutanoate forming (EC 4.1.1.3), encoded by fig|220668.9.peg.1463.

Tyrosine metabolism
- O2 + 2 p-hydroxyphenylpyruvate <=> 2 CO2 + 2 4-Hydroxyphenylacetate in the cytosol_0. 4-Hydroxyphenylpyruvate:oxygen oxidoreductase (decarboxylating) (EC 1.2.3.13), encoded by fig|220668.9.peg.722 or fig|220668.9.peg.2206 or fig|220668.9.peg.724 or fig|220668.9.peg.2992 or fig|220668.9.peg.2994.
- NAD + 3,4-Dihydroxyphenylethyleneglycol <=> NADH + H+ + 3,4-Dihydroxymandelaldehyde in the cytosol_0. 3,4-Dihydroxyphenylethyleneglycol:NAD+ oxidoreductase (EC 1.1.1.1), encoded by fig|220668.9.peg.2405 or fig|220668.9.peg.279 or fig|220668.9.peg.2551 or fig|220668.9.peg.1405 or fig|220668.9.peg.3060.

sedoheptulose bisphosphate bypass
- ATP + Sedoheptulose7-phosphate <=> ADP + H+ + Sedoheptulose 1,7-bisphosphate in the cytosol_0. ATP:Sedoheptulose 7-phosphate 1-phosphotransferase (EC 2.7.1.11), encoded by fig|220668.9.peg.1599 or (fig|220668.9.peg.1121 or fig|220668.9.peg.857).

pentose phosphate pathway (oxidative branch) I
- NADP + D-glucose-6-phosphate <=> NADPH + H+ + 6-phospho-D-glucono-1-5-lactone in the cytosol_0. D glucose 6 phosphate NADP plus 1 oxidoreductase (EC 1.1.1.363, 1.1.1.49), encoded by fig|220668.9.peg.2245.

superpathway of pentose and pentitol degradation
- D-Arabinonate <=> H2O + 2-Dehydro-3-deoxy-D-xylonate in the cytosol_0. D-Arabinonate hydro-lyase (EC 4.2.1.5), encoded by fig|220668.9.peg.115.

L-isoleucine degradation I
- NAD + CoA + 3MOP => CO2 + NADH + 2-Methylbutyryl-CoA in the cytosol_0. S 3 methyl 2 oxopentanoate NAD plus 2 oxidoreductase CoA methylbutanoylating (EC 1.2.1.-, 1.2.1.25), encoded by unknown gene.

enterobacterial common antigen biosynthesis
- Undecaprenylphosphate + UDP-N-acetylglucosamine => Undecaprenyl diphospho N-acetyl-glucosamine + UMP in the cytosol_0. UDP N acetyl D glucosamine undecaprenyl phosphate N acetyl D glucosamine phosphotransferase (EC 2.7.8.33), encoded by unknown gene.

L-leucine degradation I
- NAD + CoA + 4MOP => CO2 + NADH + Isovaleryl-CoA in the cytosol_0. 4 methyl 2 oxopentanoate NAD plus oxidoreductase CoA mehtylpropanoylating (EC 1.2.1.25), encoded by unknown gene.

Sulfur metabolism
- Sulfite + 3 H+ + 3 NADPH => H2S + 3 NADP + 3 H2O in the cytosol_0. hydrogen-sulfide:NADP+ oxidoreductase (EC 1.8.1.2, 1.8.2.2), encoded by unknown gene.

Valine, leucine and isoleucine biosynthesis
- L-Valine + Pyruvate => 3-Methyl-2-oxobutanoate + L-Alanine in the cytosol_0. L-Valine:pyruvate aminotransferase (EC 2.6.1.66), encoded by unknown gene.

Bisphenol degradation
- 4-Hydroxyphenylacetate + H2O => Quinol + Acetate in the cytosol_0. aryl-ester hydrolase (EC 3.1.1.-, 3.1.1.2), encoded by unknown gene.